HEPARAN SULFATE DEGRADATION in an organism or community that the file does not name
Subsystem of model_iCHO2291 (LewisLabUCSD/iCHO3K), a genome-scale metabolic model of an organism or community that the file does not name. It holds 27 reactions and 8 genes.

1. heparan sulfate proteoglycan protease, lysosome (endosome)
   H2O + heparan sulfate proteoglycan -> protein-linked serine residue (glycosaminoglycan attachment site) + heparan sulfate, free chain  (lysosome)

2. N-acetylglucosamine-6-sulfatase, lysosomal, EC 3.1.6.14
   H2O + heparan sulfate, free chain <-> H+ + sulfate + heparan sulfate, degradation product 1  (lysosome)
   Genes: 100770659

3. heparan-N-sulfatase, lysosomal, EC 3.10.1.1
   H2O + heparan sulfate, degradation product 1 -> H+ + sulfate + heparan sulfate, degradation product 2  (lysosome)
   Genes: 100755391

4. heparan-glucosaminide N-acetyltransferase, lysosomal, EC 2.3.1.78
   Acetyl-CoA [cytosol] + heparan sulfate, degradation product 2 [lysosome] -> CoA [cytosol] + H+ [lysosome] + heparan sulfate, degradation product 3 [lysosome]
   Genes: 100752593

5. alpha-N-acetylglucosaminidase, lysosomal, EC 3.2.1.50
   H2O + heparan sulfate, degradation product 3 -> N-acetyl-D-glucosamine + heparan sulfate, degradation product 4  (lysosome)
   Genes: 100757611

6. alpha-L-iduronidase, lysosomal, EC 3.2.1.76
   H2O + heparan sulfate, degradation product 4 -> L-iduronate + heparan sulfate, degradation product 5  (lysosome)
   Genes: 100767663

7. N-acetylglucosamine-6-sulfatase, lysosomal, EC 3.1.6.14
   H2O + heparan sulfate, degradation product 5 <-> H+ + sulfate + heparan sulfate, degradation product 6  (lysosome)
   Genes: 100770659

8. heparan-N-sulfatase, lysosomal, EC 3.10.1.1
   H2O + heparan sulfate, degradation product 6 -> H+ + sulfate + heparan sulfate, degradation product 7  (lysosome)
   Genes: 100755391

9. heparan-glucosaminide N-acetyltransferase, lysosomal, EC 2.3.1.78
   Acetyl-CoA [cytosol] + heparan sulfate, degradation product 7 [lysosome] -> CoA [cytosol] + H+ [lysosome] + heparan sulfate, degradation product 8 [lysosome]
   Genes: 100752593

10. alpha-N-acetylglucosaminidase, lysosomal, EC 3.2.1.50
   H2O + heparan sulfate, degradation product 8 -> N-acetyl-D-glucosamine + heparan sulfate, degradation product 9  (lysosome)
   Genes: 100757611

11. beta-glucuronidase, lysosomal, EC 3.2.1.31
   H2O + heparan sulfate, degradation product 9 -> D-glucuronate + heparan sulfate, degradation product 10  (lysosome)
   Genes: (100755610) or (100757362)

12. N-acetylglucosamine-3-sulfatase, lysosomal, EC 3.1.6.15
   H2O + heparan sulfate, degradation product 10 <-> H+ + sulfate + heparan sulfate, degradation product 11  (lysosome)

13. N-acetylglucosamine-6-sulfatase, lysosomal, EC 3.1.6.14
   H2O + heparan sulfate, degradation product 11 <-> H+ + sulfate + heparan sulfate, degradation product 12  (lysosome)
   Genes: 100770659

14. heparan-N-sulfatase, lysosomal, EC 3.10.1.1
   H2O + heparan sulfate, degradation product 12 -> H+ + sulfate + heparan sulfate, degradation product 13  (lysosome)
   Genes: 100755391

15. heparan-glucosaminide N-acetyltransferase, lysosomal, EC 2.3.1.78
   Acetyl-CoA [cytosol] + heparan sulfate, degradation product 13 [lysosome] -> CoA [cytosol] + H+ [lysosome] + heparan sulfate, degradation product 14 [lysosome]
   Genes: 100752593

16. alpha-N-acetylglucosaminidase, lysosomal, EC 3.2.1.50
   H2O + heparan sulfate, degradation product 14 -> N-acetyl-D-glucosamine + heparan sulfate, degradation product 15  (lysosome)
   Genes: 100757611

17. iduronate-2-sulfatase, lysosomal, EC 3.1.6.13
   H2O + heparan sulfate, degradation product 15 -> H+ + sulfate + heparan sulfate, degradation product 16  (lysosome)
   Genes: 100763345

18. alpha-L-iduronidase, lysosomal, EC 3.2.1.76
   H2O + heparan sulfate, degradation product 16 -> L-iduronate + heparan sulfate, degradation product 17  (lysosome)
   Genes: 100767663

19. N-acetylglucosamine-3-sulfatase, lysosomal, EC 3.1.6.15
   H2O + heparan sulfate, degradation product 17 <-> H+ + sulfate + heparan sulfate, degradation product 18  (lysosome)

20. heparan-N-sulfatase, lysosomal, EC 3.10.1.1
   H2O + heparan sulfate, degradation product 18 -> H+ + sulfate + heparan sulfate, degradation product 19  (lysosome)
   Genes: 100755391

21. heparan-glucosaminide N-acetyltransferase, lysosomal, EC 2.3.1.78
   Acetyl-CoA [cytosol] + heparan sulfate, degradation product 19 [lysosome] -> CoA [cytosol] + H+ [lysosome] + heparan sulfate, degradation product 20 [lysosome]
   Genes: 100752593

22. alpha-N-acetylglucosaminidase, lysosomal, EC 3.2.1.50
   H2O + heparan sulfate, degradation product 20 -> N-acetyl-D-glucosamine + IdoA2S-beta-1,4-GlcNAc(3S)-alpha-1,4-GlcA-beta-1,3-Gal-beta-1,3-Gal-beta-1,4-Xylose  (lysosome)
   Genes: 100757611

23. iduronate-2-sulfatase, lysosomal, EC 3.1.6.13
   H2O + IdoA2S-beta-1,4-GlcNAc(3S)-alpha-1,4-GlcA-beta-1,3-Gal-beta-1,3-Gal-beta-1,4-Xylose -> H+ + sulfate + IdoA-beta-1,4-GlcNAc(3S)-alpha-1,4-GlcA-beta-1,3-Gal-beta-1,3-Gal-beta-1,4-Xylose  (lysosome)
   Genes: 100763345

24. alpha-L-iduronidase, lysosomal, EC 3.2.1.76
   H2O + IdoA-beta-1,4-GlcNAc(3S)-alpha-1,4-GlcA-beta-1,3-Gal-beta-1,3-Gal-beta-1,4-Xylose -> L-iduronate + GlcNAc(3S)-alpha-1,4-GlcA-beta-1,3-Gal-beta-1,3-Gal-beta-1,4-Xylose  (lysosome)
   Genes: 100767663

25. N-acetylglucosamine-3-sulfatase, lysosomal, EC 3.1.6.15
   H2O + GlcNAc(3S)-alpha-1,4-GlcA-beta-1,3-Gal-beta-1,3-Gal-beta-1,4-Xylose <-> H+ + sulfate + GlcNAc-GlcA-(Gal)2-Xyl  (lysosome)

26. alpha-N-acetylglucosaminidase, lysosomal, EC 3.2.1.50
   H2O + GlcNAc-GlcA-(Gal)2-Xyl -> N-acetyl-D-glucosamine + GlcA-beta-1,3-Gal-beta-1,3-Gal-beta-1,4-Xylose  (lysosome)
   Genes: 100757611

27. degradation of proteoglycan linkage region, lysosomal
   3 H2O + GlcA-beta-1,3-Gal-beta-1,3-Gal-beta-1,4-Xylose -> 2 D-Galactose + D-glucuronate + aldehydo-D-xylose  (lysosome)

Genes: 100755610, 100757362, 100757611, 100755391, 100752593, 100767663, 100763345, 100770659